AGORA2 Escherichia coli 99 0816: Flavonoid, isoflavonoid, and polyphenol metabolism
Organism: Escherichia coli 99 0816
24 reactions and 21 genes.

reaction | equation | compartment | EC | gene rule | PMID
S-Adenosyl-L-methionine:zymosterol C-methyltransferase | S-Adenosyl-L-methionine + zymosterol <-> S-Adenosyl-L-homocysteine + Fecosterol + proton | cytosol | - | WP_000816232.1 or BC70_RS07765 | -
S-Adenosyl-L-methionine: Cycloartenol Methyltransferase | S-Adenosyl-L-methionine + Cycloartenol <-> 24-Methylenecycloartanol + S-Adenosyl-L-homocysteine + proton | cytosol | - | WP_000816232.1 or BC70_RS07765 | -
S-Adenosyl-L-methionine:cytochrome-c-L-lysine N6-methyltransferase | Protein N6,N6-dimethyl-L-lysine + S-Adenosyl-L-methionine <-> Protein N6,N6,N6-trimethyl-L-lysine + S-Adenosyl-L-homocysteine | cytosol | - | BC70_RS10710 | -
S-Adenosyl-L-methionine:calmodulin-L-lysine N6-methyltransferase | S-Adenosyl-L-methionine + Calmodulin L-lysine <-> S-Adenosyl-L-homocysteine + Calmodulin N6-methyl-L-lysine + proton | cytosol | - | BC70_RS10710 | -
S-adenosyl-L-methionine:16-methoxy-2,3-dihydro-3-hydroxytabersonine N-methyltransferase | 16-Methoxy-2,3-dihydro-3-hydroxytabersonine + S-Adenosyl-L-methionine <-> S-Adenosyl-L-homocysteine + Deacetoxyvindoline + proton | cytosol | - | WP_000805473.1 or BC70_RS22915 | -
S-Adenosyl-L-methionine:5,7,4-trihydroxyflavone 4-O-methyltransferase | S-Adenosyl-L-methionine + Apigenin <-> Acacetin + S-Adenosyl-L-homocysteine + proton | cytosol | - | BC70_RS14445 or WP_000098902.1 | -
hydroxycinnamoyl-CoA:anthocyanidin 3,5-diglucoside 5-O-glucoside-6-O-hydroxycinnamoyltransferase | Caffeoyl-CoA + Pelargonidin 3,5-di-beta-D-glucoside <-> Coenzyme A + proton + Pelargonidin 3-glucoside 5-caffeoylglucoside | cytosol | - | BC70_RS03440 | -
hydroxycinnamoyl-CoA:anthocyanidin 3,5-diglucoside 5-O-glucoside-6-O-hydroxycinnamoyltransferase | Caffeoyl-CoA + Delphinidin 3,5-diglucoside <-> Coenzyme A + Delphinidin 3-glucoside 5-caffoyl-glucoside + proton | cytosol | - | BC70_RS03440 | -
hydroxycinnamoyl-CoA:anthocyanidin 3,5-diglucoside 5-O-glucoside-6-O-hydroxycinnamoyltransferase | 4-coumaroyl-CoA(4-) + Pelargonidin 3,5-di-beta-D-glucoside <-> Pelargonidin 3-O-beta-D-glucoside 5-O-(6-coumaroyl-beta-D-glucoside) + Coenzyme A | cytosol | - | BC70_RS03440 | -
hydroxycinnamoyl-CoA:anthocyanidin 3,5-diglucoside 5-O-glucoside-6-O-hydroxycinnamoyltransferase | 4-coumaroyl-CoA(4-) + Delphinidin 3,5-diglucoside <-> Delphinidin 3-O-beta-D-glucoside 5-O-(6-coumaroyl-beta-D-glucoside) + Coenzyme A | cytosol | - | BC70_RS03440 | -
hydroxycinnamoyl-CoA:anthocyanidin 3,5-diglucoside 5-O-glucoside-6-O-hydroxycinnamoyltransferase | Caffeoyl-CoA + Cyanin <-> Cyanidin 3-glucoside 5-caffeoylglucoside + Coenzyme A + proton | cytosol | - | BC70_RS03440 | -
hydroxycinnamoyl-CoA:anthocyanidin 3,5-diglucoside 5-O-glucoside-6-O-hydroxycinnamoyltransferase | 4-coumaroyl-CoA(4-) + Cyanin <-> Cyanidin 3-O-beta-D-glucoside 5-O-(6-coumaroyl-beta-D-glucoside) + Coenzyme A | cytosol | - | BC70_RS03440 | -
Kievitone-hydrate hydro-lyase | Kievitone hydrate <-> Water + Kievitone | cytosol | - | BC70_RS16085 | -
4-Methylumbelliferyl-acetate acylhydrolase | 4-Methylumbelliferyl acetate + Water <-> Acetate + proton + Hymecromone | cytosol | - | BC70_RS21085 or WP_000801803.1 | -
Malonyl-CoA:anthranilate N-malonyltransferase | anthranilate + Malonyl-CoA <-> Coenzyme A + N-Malonylanthranilate | cytosol | - | BC70_RS22765 or WP_001186649.1 | -
(R)-mandelate:NAD+ 2-oxidoreductase | Nicotinamide adenine dinucleotide + (R)-Mandelate <-> Benzoylformate + proton + Nicotinamide adenine dinucleotide - reduced | cytosol | - | BC70_RS05235 or WP_000799956.1 | -
Orsellinate carboxy-lyase | proton + Orsellinate <-> Carbon dioxide + Orcinol | cytosol | - | WP_000863205.1 | -
quercetin:oxygen 2,3-oxidoreductase (decyclizing) | O2 + Quercetin <-> 2-Protocatechoylphloroglucinolcarboxylate + carbon monoxide | cytosol | - | WP_000639806.1 | -
(R)-(+)-Citronellal:NAD+ Oxidoreductase | Water + Nicotinamide adenine dinucleotide + (R)-(+)-Citronellal <-> Citronellate + 2 proton + Nicotinamide adenine dinucleotide - reduced | cytosol | - | BC70_RS05235 or WP_000799956.1 | -
(S)-(-)-Citronellal:NAD+ Oxidoreductase | Water + Nicotinamide adenine dinucleotide + (S)-3,7-Dimethyloct-6-enal <-> Citronellate + 2 proton + Nicotinamide adenine dinucleotide - reduced | cytosol | - | BC70_RS05235 or WP_000799956.1 | -
thiomorpholine-3-carboxylate:NADP+ 5,6-oxidoreductase | Nicotinamide adenine dinucleotide phosphate + Thiomorpholine 3-carboxylate <-> 3,4-Dehydrothiomorpholine-3-carboxylate + proton + Nicotinamide adenine dinucleotide phosphate - reduced | cytosol | - | WP_001028088.1 or BC70_RS11465 | -
thiomorpholine-3-carboxylate:NAD+ 5,6-oxidoreductase | Nicotinamide adenine dinucleotide + Thiomorpholine 3-carboxylate <-> 3,4-Dehydrothiomorpholine-3-carboxylate + proton + Nicotinamide adenine dinucleotide - reduced | cytosol | - | WP_001028088.1 or BC70_RS11465 | -
violaxanthin-neoxanthin isomerase (epoxide-opening) | Violaxanthin <-> Neoxanthin | cytosol | - | BC70_RS19835 or BC70_RS00270 | -
violaxanthin-neoxanthin isomerase (epoxide-opening) | 9-cis-Neoxanthin <-> 9-cis-Violaxanthin | cytosol | - | BC70_RS19835 or BC70_RS00270 | -

Genes: WP_000816232.1, BC70_RS07765, BC70_RS10710, BC70_RS03440, BC70_RS16085, BC70_RS21085, WP_000801803.1, BC70_RS22765, WP_001186649.1, WP_000805473.1, BC70_RS22915, BC70_RS05235, WP_000799956.1, WP_000863205.1, WP_000639806.1, BC70_RS14445, WP_000098902.1, WP_001028088.1, BC70_RS11465, BC70_RS19835, BC70_RS00270